One subsystem of AGORA2 Campylobacter coli 151 9, a genome-scale metabolic model of Campylobacter coli 151 9, version 2.01: 19 reactions and 21 genes.

reaction | equation | compartment | EC | gene rule | PMID
succinate dehyrdogenase | FADH2 + Ubiquinone-8 ⇌ FAD + Ubiquinol-8 | cytosol | 1.3.99.1 | CCO8_RS03825 and CCO8_RS03820 | -
aconitase (half-reaction A, Citrate hydro-lyase) | Citrate ⇌ cis-Aconitate + H2O | cytosol | 4.2.1.3 | CCO8_RS08430 | -
aconitase (half-reaction B, Isocitrate hydro-lyase) | cis-Aconitate + H2O ⇌ Isocitrate | cytosol | 4.2.1.3 | CCO8_RS08430 | -
Isocitrate Dehydrogenase (NADP) | Isocitrate + NADP+ → 2-Oxoglutarate + CO2 + NADPH | cytosol | 1.1.1.42 | 887285.3.415_10.peg or 887285.3.415_10.peg | -
2-oxoglutarate synthase (rev) | CO2 + Reduced ferredoxin + Succinyl-CoA ⇌ 2-Oxoglutarate + CoA + Oxidized ferredoxin + H+ | cytosol | 1.2.7.3 | 887285.3.419_16.peg or 887285.3.420_14.peg or 887285.3.421_15.peg or 887285.3.422_17.peg | -
Citrate Lyase | Citrate → Acetate + Oxaloacetate | cytosol | 4.1.3.6 | CCO8_RS06985 | -
citrate synthase | Acetyl-CoA + H2O + Oxaloacetate → Citrate + CoA + H+ | cytosol | 2.3.3.1, 2.3.3.16, 2.3.3.3 | - | -
Oxaloacetate synthase, reversible | Citrate + CoA + H+ ⇌ Acetyl-CoA + H2O + Oxaloacetate | cytosol | 2.3.3.1, 2.3.3.3, 4.1.3.7 | 887285.3.1285.peg | -
Malate Dehydrogenase | L-malate + NAD+ ⇌ H+ + NADH + Oxaloacetate | cytosol | 1.1.1.299, 1.1.1.37 | 887285.3.416_38.peg | -
ITP oxaloacetate carboxy lyase adding ITP phosphoenolpyruvate forming, irreversible | ITP(3-) + Oxaloacetate → CO2 + IDP(3-) + Phosphoenolpyruvate | cytosol | - | CCO8_RS08365 | -
phosphoenolpyruvate carboxykinase | ATP + Oxaloacetate → ADP + CO2 + Phosphoenolpyruvate | cytosol | 4.1.1.49 | 887285.3.146_20.peg | -
fumarate reductase | Fumarate + Ubiquinol-8 → Ubiquinone-8 + Succinate | cytosol | 1.3.99.1 | - | -
succinate dehydrogenase | FAD + Succinate ⇌ FADH2 + Fumarate | cytosol | 1.3.5.2 | (CCO8_RS03820 and unknown gene and CCO8_RS03825) or FOC43_RS05420 | -
Fumarase | Fumarate + H2O ⇌ L-malate | cytosol | 4.2.1.2 | 887285.3.1389_36.peg or 887285.3.854_36.peg | -
(S)-Malate:FAD oxidoreductase, irreversible | FAD + L-malate → FADH2 + Oxaloacetate | cytosol | - | WP_002783135.1 or CCO8_RS03905 | -
Malate dehydrogenase (ubiquinone 8 as acceptor) | L-malate + Ubiquinone-8 → Oxaloacetate + Ubiquinol-8 | cytosol | 1.1.5.4 | 887285.3.957_40.peg | -
Malate dehydrogenase (menaquinone 8 as acceptor) | L-malate + Menaquinone 8 → Menaquinol 8 + Oxaloacetate | cytosol | 1.1.5.4 | 887285.3.957_40.peg | -
succinate dehydrogenase (irreversible) | Ubiquinone-8 + Succinate → Fumarate + Ubiquinol-8 | cytosol | 1.3.5.2 | - | -
succinyl-CoA synthetase (ADP-forming) | ATP + CoA + Succinate ⇌ ADP + phosphate + Succinyl-CoA | cytosol | 6.2.1.5 | 887285.3.417_21.peg or 887285.3.418_20.peg | -

Genes: CCO8_RS08430, CCO8_RS06985, 887285.3.1389_36.peg, 887285.3.854_36.peg, 887285.3.415_10.peg, WP_002783135.1, CCO8_RS03905, 887285.3.416_38.peg, 887285.3.957_40.peg, CCO8_RS08365, 887285.3.1285.peg, 887285.3.419_16.peg, 887285.3.420_14.peg, 887285.3.421_15.peg, 887285.3.422_17.peg, 887285.3.146_20.peg, CCO8_RS03820, CCO8_RS03825, FOC43_RS05420, 887285.3.417_21.peg, 887285.3.418_20.peg

Subsystem: Citric acid cycle